One subsystem of AGORA 1.03 Prevotella salivae DSM 15606, a genome-scale metabolic model of Prevotella salivae DSM 15606: 11 reactions and 7 genes.

reaction | equation | compartment | EC | gene rule | PMID
5aizc decarboxylase | 5-amino-1-(5-phospho-D-ribosyl)imidazole-4-carboxylate + H+ -> 5-amino-1-(5-phospho-D-ribosyl)imidazole + CO2 | cytosol | - | 888832.3.peg.825 | -
R06605 (unclear reaction, KEGG) | 5-Hydroxy-2-oxo-4-ureido-2,5-dihydro-1H-imidazole-5-carboxylate + H+ -> (R)-Allantoin + CO2 | cytosol | - | - | -
2-oxo-4-hydroxy-4-carboxy-5-ureidoimidazoline decarboxylase | 5-Hydroxy-2-oxo-4-ureido-2,5-dihydro-1H-imidazole-5-carboxylate + H+ -> Allantoin + CO2 | cytosol | - | - | -
RE3352C | 5-Hydroxyisourate + H2O <-> Allantoin + CO2 | cytosol | - | - | -
5-Nucleotidase (IMP) | H2O + IMP -> Inosine + phosphate | cytosol | 3.1.3.5, 3.1.3.99 | 888832.3.peg.2026 or 888832.3.peg.2344 or (888832.3.peg.254 and 888832.3.peg.255) | -
Purine-Nucleoside Phosphorylase (Inosine) | Inosine + phosphate <-> Hypoxanthine + alpha-D-Ribose 1-phosphate | cytosol | 2.4.2.1, 2.4.2.15 | 888832.3.peg.2140 | -
Purine-Nucleoside Phosphorylase (Deoxyinosine) | Deoxyinosine + phosphate <-> 2-Deoxy-D-ribose 1-phosphate + Hypoxanthine | cytosol | 2.4.2.1, 2.4.2.4 | 888832.3.peg.2140 | -
Purine-Nucleoside Phosphorylase (Deoxyadenosine) | 2-deoxyadenosine + phosphate <-> 2-Deoxy-D-ribose 1-phosphate + Adenine | cytosol | 2.4.2.1 | 888832.3.peg.2140 | -
Purine-Nucleoside Phosphorylase (Deoxyguanosine) | Deoxyguanosine + phosphate <-> 2-Deoxy-D-ribose 1-phosphate + Guanine | cytosol | 2.4.2.1, 2.4.2.4 | 888832.3.peg.2140 | -
Purine-Nucleoside Phosphorylase (Guanosine) | Guanosine + phosphate <-> Guanine + alpha-D-Ribose 1-phosphate | cytosol | 2.4.2.1, 2.4.2.15 | 888832.3.peg.2140 | -
Xanthine phosphoribosyltransferase, reversible | Diphosphate + Xanthosine 5-phosphate <-> 5-Phospho-alpha-D-ribose 1-diphosphate + Xanthine | cytosol | - | 888832.3.peg.246 | -

Genes: 888832.3.peg.825, 888832.3.peg.2026, 888832.3.peg.2344, 888832.3.peg.254, 888832.3.peg.255, 888832.3.peg.2140, 888832.3.peg.246

Subsystem: Purine catabolism